AUG15_reduced_model_CF_ZeLa_P2_Bio148 (LewisLabUCSD/iCHO3K): BIOMASS
Organism: an organism or community that the file does not name
6 reactions and 60 genes.

- atp c10h12n5o13p3 + h2o → proton + phosphate + adp c10h12n5o10p2 in the cytosol. ATP maintenance (EC 3.6.1.15, 3.6.1.3, 3.6.1.5), encoded by Entpd8 or Entpd1 or Entpd3 or Ntpcr.
- 1.372 atp c10h12n5o13p3 + 0.2935 datp c10h12n5o12p3 + 0.2065 dctp c9h12n3o13p3 + 0.2065 dgtp c10h12n5o13p3 + 0.2935 dttp c10h13n2o14p3 + 1.372 h2o → DNA + 1.372 proton + 1.372 adp c10h12n5o10p2 + 1.372 phosphate + diphosphate in the nucleus. Dna-Directed DNA Polymerase, encoded by Rev3l and Pola2 and Polq and Pold1 and Polb and Pold3 and Pole2 and Poli and Pola1 and Pold2 and Rfc5 and Tent4a and LOC103163165 and Polk and Polm and Poln and Polg and Pole3 and Poll and Polh and Pold4 and Pole and Polg2 and Mybbp1a.
- 0.0867 DNA [nucleus] + 0.025686 glycogen, structure 2 (glycogenin-1,6-{7[1,4-glc], 4[1,4-glc]}) [cytosol] + 0.1733 rna (biomass) CHO-S Cell Line [cytosol] + 0.1726 Biomass Lipids CHO-S Cell Line [cytosol] + 4.1323 Biomass Protein for CHO-S Cell Line [cytosol] →. biomass function of CHO-S WT cell line, no gene assigned.
- 0.0113 1-alkyl 2-acylglycerol 3-phosphocholine [cytosol] + 0.1731 chsterol c [cytosol] + 0.011 cardiolipin [cytosol] + 0.0068 Diacylglycerol [cytosol] + 0.0008 lysophosphatidylethanolamine [cytosol] + 0.0181 phosphatidate(2-) [cytosol] + 0.0122 1-phosphatidyl-1d-myo-inositol(1-) [cytosol] + 0.3263 phosphatidylcholine [cytosol] + 0.1586 phosphatidylethanolamine [cytosol] + 0.016 phosphatidylglycerol(1-) [extracellular space] + 0.0407 phosphatidylserine [cytosol] + 0.2251 sphingomyelin betaine [cytosol] + 0.001 triglyceride [cytosol] → Biomass Lipids CHO-S Cell Line [cytosol]. Lipid synthesis for CHO-S WT Cell Line, no gene assigned.
- 0.0614 l-argininium(1+) + 0.0527 l-aspartate(1-) + 1.306 atp c10h12n5o13p3 + 0.0527 l-asparagine + 2.306 h2o + 0.0658 l-glutamine + 0.0658 l-glutamate(1-) + 0.0763 l-alanine + 0.0549 l-proline + 0.019 l-methionine + 0.0187 l-histidine + 0.0665 l-serine + 0.0851 glycine + 0.0506 l-threonine + 0.02 l-cysteine + 0.0371 l-isoleucine + 0.0813 l-leucine + 0.0717 l-lysinium(1+) + 0.0334 l-phenylalanine + 0.0083 l-tryptophan + 0.0284 l-tyrosine + 0.0503 l-valine + 2 gtp c10h12n5o14p3 → amp c10h12n5o7p + 3.306 proton + diphosphate + 2.306 phosphate + 0.306 adp c10h12n5o10p2 + Biomass Protein for CHO-S Cell Line + 2 gdp c10h12n5o11p2 in the cytosol. Protein synthesis for CHO-S WT Cell Line, encoded by (Eif4g1 or Eif4g2 or Eif4g3) and Eif4e and Eif4ebp1 and Eif4ebp2 and Eif4ebp3 and Eif4e2 and Eif4e3 and Eif4e1b and (Eif4a1 or Eif4a3 or Eif4a2) and Eif3f and Eif4h and Eif4b and Eif3a and Eif3b and Eif3e and Eif3i and Eif3h and Eif3g and Eif3m and Eif3k and Eif3l and (Eef1a1 or Eef1a2) and Eef1b2 and Eef1d and Eef1e1 and Eef1g and Eef2.
- 0.6679 atp c10h12n5o13p3 + 0.4 h2o + 0.2638 gtp c10h12n5o14p3 + 0.2495 ctp c9h12n3o14p3 + 0.2188 Uridine 5'-triphosphate → 0.4 proton + diphosphate + 0.4 phosphate + 0.4 adp c10h12n5o10p2 + rna (biomass) CHO-S Cell Line in the cytosol. RNA synthesis for CHO-S WT Cell Line, no gene assigned.

Genes: Entpd8, Entpd1, Entpd3, Ntpcr, Rev3l, Pola2, Polq, Pold1, Polb, Pold3, Pole2, Poli, Pola1, Pold2, Rfc5, Tent4a, LOC103163165, Polk, Polm, Poln, Polg, Pole3, Poll, Polh, Pold4, Pole, Polg2, Mybbp1a, Eif4g1, Eif4g2, Eif4g3, Eif4e, Eif4ebp1, Eif4ebp2, Eif4ebp3, Eif4e2, Eif4e3, Eif4e1b, Eif4a1, Eif4a3, Eif4a2, Eif3f, Eif4h, Eif4b, Eif3a, Eif3b, Eif3e, Eif3i, Eif3h, Eif3g, Eif3m, Eif3k, Eif3l, Eef1a1, Eef1a2, Eef1b2, Eef1d, Eef1e1, Eef1g, Eef2